One subsystem of 553201.3 (emmamglass/ProbioticsAndWomensHealth), a genome-scale metabolic model of Rothia mucilaginosa ATCC 25296: 7 reactions and 10 genes.
The model file names no subsystems; reactions are grouped by the subsystem or pathway that their identifiers have in BiGG, VMH, KEGG or MetaCyc, so a group may be only a fragment of its pathway.
The model names genes by KEGG entries, such as rmu:RMDY18_16420. These are probably homologs, not this organism's own genes.

reaction | equation | compartment | EC | gene rule | PMID
Complex_II | Succinate + Q <=> Fumarate + QH2 | cytosol | 1.3.5.1 | rmu:RMDY18_16420 or rmu:RMDY18_16460 or rmu:RMDY18_16430 or rmu:RMDY18_16450 | -
Fumarate Hydratase | L-Malate <=> H2O + Fumarate | cytosol | 4.2.1.2 | rmu:RMDY18_16160 | -
Succinate Thiokinase | ATP + CoA + Succinate <=> Succinyl-CoA + ADP + Phosphate | cytosol | 6.2.1.5 | rmu:RMDY18_02690 or rmu:RMDY18_02710 | -
2-oxoacid dehydrogenase family protein | Dihydrolipoamide-E + Succinyl-CoA <=> S-Succinyldihydrolipoamide-E + CoA | cytosol | 2.3.1.61 | rmu:RMDY18_07280 | -
2-oxoglutarate dehydrogenase E1 component, putative / oxoglutarate decarboxylase, putative / alpha-ketoglutaric dehydrogenase, putative | 3-Carboxy-1-hydroxypropyl-ThPP + Enzyme N6-(lipoyl)lysine <=> TPP + S-Succinyldihydrolipoamide-E | cytosol | 1.2.4.2 | rmu:RMDY18_07110 | -
2-Oxoglutarate Dehydrogenase E1 Component, Putative / Oxoglutarate Decarboxylase, Putative / Alpha-Ketoglutaric Dehydrogenase, Putative | 2-Oxoglutarate + TPP + H+ => 3-Carboxy-1-hydroxypropyl-ThPP + CO2 | cytosol | 1.2.4.2 | rmu:RMDY18_07110 | -
Malate Dehydrogenase (Nad) | NAD + L-Malate <=> NADH + Oxaloacetate + H+ | cytosol | 1.1.1.299, 1.1.1.37 | rmu:RMDY18_10640 | -

Subsystem: Citrate cycle (TCA cycle)